AGORA2 Helicobacter pylori 98 10: Glycolysis/gluconeogenesis
Organism: Helicobacter pylori 98 10
21 reactions and 20 genes.
Reactions are grouped by the subsystem they have in other AGORA2 strains.

reaction | equation | compartment | EC | gene rule | PMID
ACS: Acetyl Coenzyme A Synthetase | Acetate + ATP + Coenzyme A => Acetyl-CoA + AMP + Diphosphate | cytoplasm | 6.2.1.1 | HP9810_RS02460 or WP_001190261.1 | -
PDHbr: pyruvate dehydrogenase (dihydrolipoamide) reversible | S-Acetyldihydrolipoamide + Coenzyme A <=> Acetyl-CoA + dihydrolipoamide | cytoplasm | 2.3.1.12 | - | -
PDHc: pyruvate dehydrogenase (dihydrolipoamide dehydrogenase) | dihydrolipoamide + Nicotinamide adenine dinucleotide => proton + lipoamide + Nicotinamide adenine dinucleotide - reduced | cytoplasm | 1.8.1.4 | - | -
PDHa: pyruvate dehydrogenase (lipoamide) | proton + lipoamide + Pyruvate => S-Acetyldihydrolipoamide + Carbon dioxide | cytoplasm | 1.2.4.1 | - | -
ALCD2x: alcohol dehydrogenase (ethanol) | Ethanol + Nicotinamide adenine dinucleotide <=> Acetaldehyde + proton + Nicotinamide adenine dinucleotide - reduced | cytoplasm | 1.1.1.1, 1.1.1.71 | HP9810_RS08015 or HP9810_RS08015 | -
ENO: Enolase | D-Glycerate 2-phosphate <=> Water + Phosphoenolpyruvate | cytoplasm | 4.2.1.11 | 544405.3.1011_3.peg | -
FBA: Fructose-Bisphosphate Aldolase | D-Fructose 1,6-bisphosphate <=> Dihydroxyacetone phosphate + Glyceraldehyde 3-phosphate | cytoplasm | 4.1.2.13 | 544405.3.792_5.peg | -
TPI: Triose-Phosphate Isomerase | Dihydroxyacetone phosphate <=> Glyceraldehyde 3-phosphate | cytoplasm | 5.3.1.1 | 544405.3.813_45.peg | -
GAPD: Glyceraldehyde-3-Phosphate Dehydrogenase | Glyceraldehyde 3-phosphate + Nicotinamide adenine dinucleotide + hydrogenphosphate <=> 3-Phospho-D-glyceroyl phosphate + proton + Nicotinamide adenine dinucleotide - reduced | cytoplasm | 1.2.1.12, 1.2.1.59 | 544405.3.1211_11.peg or 544405.3.1235_11.peg | -
DPGM: Diphosphoglyceromutase | 3-Phospho-D-glyceroyl phosphate <=> 2,3-bisphosphonato-D-glycerate(5-) + proton | cytoplasm | 5.4.2.4 | HP9810_RS03870 | -
PGK: Phosphoglycerate Kinase | 3-Phospho-D-glycerate + ATP <=> 3-Phospho-D-glyceroyl phosphate + ADP | cytoplasm | 2.7.2.3 | 544405.3.1234_30.peg | -
FBP: Fructose-Bisphosphatase | D-Fructose 1,6-bisphosphate + Water => D-Fructose 6-phosphate + hydrogenphosphate | cytoplasm | 3.1.3.11 | 544405.3.639_8.peg | -
G6PI3: beta-D-Glucose 6-phosphate ketol-isomerase | beta-D-glucose 6-phosphate <=> D-Fructose 6-phosphate | cytoplasm | 5.3.1.9 | WP_000957591.1 or HP9810_RS07020 | -
PGI: Glucose-6-Phosphate Isomerase | D-Glucose 6-phosphate <=> D-Fructose 6-phosphate | cytoplasm | 5.3.1.9 | 544405.3.1056_27.peg | -
HEX1: Hexokinase (D-Glucose:ATP) | ATP + D-glucose => ADP + D-Glucose 6-phosphate + proton | cytoplasm | 2.7.1.1, 2.7.1.2 | HP9810_RS08020 or WP_001126859.1 | -
G6PI: alpha-D-Glucose 6-phosphate ketol-isomerase | D-Glucose 6-phosphate <=> beta-D-glucose 6-phosphate | cytoplasm | 5.3.1.9 | WP_000957591.1 or HP9810_RS07020 | -
PGMT: Phosphoglucomutase | D-Glucose 1-phosphate <=> D-Glucose 6-phosphate | cytoplasm | 5.4.2.2, 5.4.2.5, 5.4.2.8 | HP9810_RS03870 | -
HEXb: ATPD-glucose 6-phosphotransferase | ATP + beta D-glucose => ADP + beta-D-glucose 6-phosphate + proton | cytoplasm | 2.7.1.1 | WP_001126859.1 or HP9810_RS08020 | -
PFK_2: Phosphofructokinase | ATP + D-Tagatose 6-phosphate => ADP + proton + D-Tagatose 1,6-biphosphate | cytoplasm | 2.7.1.11 | WP_000542940.1 | -
PGM: Phosphoglycerate Mutase | D-Glycerate 2-phosphate <=> 3-Phospho-D-glycerate | cytoplasm | 5.4.2.1, 5.4.2.11, 5.4.2.12 | 544405.3.727_34.peg | -
PPS: phosphoenolpyruvate synthase | ATP + Water + Pyruvate => AMP + 2 proton + Phosphoenolpyruvate + hydrogenphosphate | cytoplasm | 2.7.9.2 | WP_001269100.1 or HP9810_RS08830 | -